SRR9222398.asm1 (Gibbons-Lab/2021_microbiome_course_data): Sulfur metabolism
Organism: an organism or community that the file does not name
4 reactions and 2 genes.
The model file names no subsystems; reactions are grouped by the subsystem or pathway that their identifiers have in BiGG, VMH, KEGG or MetaCyc, so a group may be only a fragment of its pathway.

reaction | equation | compartment | EC | gene rule | PMID
Aminoacetaldehyde oxidation | Aminoacetaldehyde + H2O + NAD+ <=> Glycine + 2 H+ + NADH | cytosol | - | k141_19_5 | -
Adenosine 5'-phosphosulfate reductase; | Adenosine 5'-phosphosulfate + Reduced thioredoxin => AMP + 2 H+ + Sulfite + Oxidized thioredoxin | cytosol | 1.8.4.10 | k141_136_8 | -
Metanesulfonate reductase  NADPH2 | Methanethiol + 3 H2O + 3 NADP+ <=> 4 H+ + Methanesulfonate + 3 NADPH | cytosol | 1.8.2.2 | - | -
PAPSSH | 2 H+ + Adenosine 3',5'-bisphosphate + Sulfate <=> H2O + 3'-Phosphoadenylyl sulfate | cytosol | 3.6.2.2 | - | -